Organism: Escherichia coli HS
Category: Metabolite Pathway / Metabolic
Propagated by homology from SMP0000842

## Description
Escherichia coli can utilize D-mannose for its sole carbon and energy source. Alpha-D-mannose is introduced into the cytoplasm through a mannose PTS permease. A phosphotransferase system (PTS) takes up mannose producing D-mannose-6-phosphate which is then converted to D-fructose-6-phosphate via an isomerase. D-fructose-6-phosphate is an intermediate of glycolysis and can enter the pathways of metabolism. The first two enzymes in the pathway catalyze isomerizations that interconvert phosphorylated aldohexoses (β-D-glucose-6-phosphate, D-mannose-6-phosphate) and phosphorylated ketohexoses (D-fructose-6-phosphate). The reaction catalyzed by mannose-6-phosphate isomerase that produces D-mannose-6-phosphate is the first committed step in the biosynthesis of the activated mannose donor GDP-α-D-mannose. D-mannose-6-phosphate is then converted to GDP-D-mannose by the interaction of phosphomannomutase and mannose-1-phosphate guanylyltransferase. GDP-D-mannose produces GDP-L-fucose beginning with the dehydration to GDP-4-dehydro-6-deoxy-D-mannose. GDP-fucose is synthesized by a two step epimerase and reductase of GDP-4-dehydro-6-deoxy-D-mannose. L-fucose then enters the colanic acid building blocks biosynthesis pathway.

## References
PMID 6397402, PMID 9097039, PMID 9278503, PMID 7815923, PMID 8759852, PMID 9097040, PMID 2457575, PMID 2411636, PMID 2960675, PMID 2951378

Pathway: Mannose Metabolism (SMP0412550)